Pathway: D-Amino acid metabolism - Calothrix sp. PCC 7507
KEGG pathway calo00470
Organism: Calothrix sp. PCC 7507 (Prokaryotes > Bacteria > Cyanobacteriota > Calothrix)
The steps and any description are KEGG's general ones. This genome's genes are matched to them by orthology.
Class: Metabolism > Metabolism of other amino acids

Reactions:
- cis-4-Hydroxy-D-proline => 1-Pyrroline-4-hydroxy-2-carboxylate. cis-4-Hydroxy-D-proline + Oxygen <=> 1-Pyrroline-4-hydroxy-2-carboxylate + Hydrogen peroxide (R04221, EC 1.4.3.3). Catalysed by D-amino-acid oxidase: Cal7507_5135.
- D-Ornithine => 5-Amino-2-oxopentanoic acid. D-Ornithine + H2O + Oxygen <=> 5-Amino-2-oxopentanoic acid + Ammonia + Hydrogen peroxide (R02457, EC 1.4.3.3). Catalysed by D-amino-acid oxidase: Cal7507_5135.
- D-Arginine => 5-Guanidino-2-oxopentanoate. D-Arginine + H2O + Oxygen <=> 5-Guanidino-2-oxopentanoate + Ammonia + Hydrogen peroxide (R02923, EC 1.4.3.3). Catalysed by D-amino-acid oxidase: Cal7507_5135.
- L-Alanine <=> D-Alanine (R00401, EC 5.1.1.1). Catalysed by alanine racemase: Cal7507_3651.
- D-Alanine => D-Alanyl-D-alanine. ATP + 2 D-Alanine <=> ADP + Orthophosphate + D-Alanyl-D-alanine (R01150, EC 6.3.2.4). Catalysed by D-alanine-D-alanine ligase: Cal7507_5010, Cal7507_5507.
- D-Glutamine => D-Glutamate. D-Glutamine + H2O <=> D-Glutamate + Ammonia (R01579, EC 3.5.1.2). Catalysed by glutaminase: Cal7507_4574, Cal7507_5409; phosphoribosylformylglycinamidine synthase subunit PurQ / glutaminase: Cal7507_3537.
- D-Glutamate => UDP-N-acetylmuramoyl-L-alanyl-D-glutamate. ATP + UDP-N-acetylmuramoyl-L-alanine + D-Glutamate <=> ADP + Orthophosphate + UDP-N-acetylmuramoyl-L-alanyl-D-glutamate (R02783, EC 6.3.2.9). Catalysed by UDP-N-acetylmuramoylalanine--D-glutamate ligase: Cal7507_3866.
- D-Glutamate => N-Acetyl-D-glutamate. D-Glutamate + Acetyl-CoA <=> N-Acetyl-D-glutamate + CoA (R13096, EC 2.3.1.-). Catalysed by D-glutamate N-acetyltransferase: Cal7507_2249.
- N-Acetyl-D-glutamate <=> N-Acetyl-L-glutamate (R13097, EC 5.1.1.25). Catalysed by L-Ala-D/L-Glu epimerase / N-acetyl-D-glutamate racemase: Cal7507_2248.
- L-Glutamate <=> D-Glutamate (R00260, EC 5.1.1.3). Catalysed by glutamate racemase: Cal7507_0888.
- D-Proline => 1-Pyrroline-2-carboxylate. D-Proline + Oxygen <=> 1-Pyrroline-2-carboxylate + Hydrogen peroxide (R02894, EC 1.4.3.3). Catalysed by D-amino-acid oxidase: Cal7507_5135.
- LL-2,6-Diaminoheptanedioate <=> meso-2,6-Diaminoheptanedioate (R02735, EC 5.1.1.7). Catalysed by diaminopimelate epimerase: Cal7507_5989.
- meso-2,6-Diaminoheptanedioate => L-Lysine. meso-2,6-Diaminoheptanedioate <=> L-Lysine + CO2 (R00451, EC 4.1.1.20). Catalysed by diaminopimelate decarboxylase: Cal7507_2552.
